Cardiolipin Biosynthesis CL(22:5(4Z,7Z,10Z,13Z,16Z)/18:2(9Z,12Z)/20:4(5Z,8Z,11Z,14Z)/22:6(4Z,7Z,10Z,13Z,16Z,19Z)) (SMP0705271)

Organism: Rattus norvegicus
Category: Metabolite Pathway / Metabolic

Description
Cardiolipin (CL) is an important component of the inner mitochondrial membrane where it constitutes about 20% of the total lipid composition. It is essential for the optimal function of numerous enzymes that are involved in mitochondrial energy metabolism (Wikipedia). Cardiolipin biosynthesis occurs mainly in the mitochondria, but there also exists an alternative synthesis route for CDP-diacylglycerol that takes place in the endoplasmic reticulum. This second route may supplement this pathway. All membrane-localized enzymes are coloured dark green in the image. First, dihydroxyacetone phosphate (or glycerone phosphate) from glycolysis is used by the cytosolic enzyme glycerol-3-phosphate dehydrogenase [NAD(+)] to synthesize sn-glycerol 3-phosphate. Second, the mitochondrial outer membrane enzyme glycerol-3-phosphate acyltransferase esterifies an acyl-group to the sn-1 position of sn-glycerol 3-phosphate to form 1-acyl-sn-glycerol 3-phosphate (lysophosphatidic acid or LPA). Third, the enzyme 1-acyl-sn-glycerol-3-phosphate acyltransferase converts LPA into phosphatidic acid (PA or 1,2-diacyl-sn-glycerol 3-phosphate) by esterifying an acyl-group to the sn-2 position of the glycerol backbone. PA is then transferred to the inner mitochondrial membrane to continue cardiolipin synthesis. Fourth, magnesium-dependent phosphatidate cytidylyltransferase catalyzes the conversion of PA into CDP-diacylglycerol. Fifth, CDP-diacylglycerol--glycerol-3-phosphate 3-phosphatidyltransferase synthesizes phosphatidylglycerophosphate (PGP). Sixth, phosphatidylglycerophosphatase and protein-tyrosine phosphatase dephosphorylates PGP to form phosphatidylglycerol (PG). Last, cardiolipin synthase catalyzes the synthesis of cardiolipin by transferring a phosphatidyl group from a second CDP-diacylglycerol to PG. It requires a divalent metal cation cofactor.

References
PMID 15057822, PMID 22673903, PMID 15489334, PMID 15632090